One subsystem of filtered-Reactions.tbl (DriesClose/Validation-PaRMMoSaHN), a genome-scale metabolic model of an organism or community that the file does not name: 7 reactions and 4 genes.

1. L-Aspartate:2-oxoglutarate aminotransferase, EC 2.6.1.1
   2-Oxoglutarate + L-Aspartate <-> L-Glutamate + Oxaloacetate  (cytosol)
   Genes: NOEMGP_12130 or NOEMGP_22015

2. L-Phenylalanine:2-oxoglutarate aminotransferase, EC 2.6.1.1, 2.6.1.57, 2.6.1.27
   2-Oxoglutarate + L-Phenylalanine <-> L-Glutamate + Phenylpyruvate  (cytosol)
   Genes: NOEMGP_12130 or NOEMGP_18415 or NOEMGP_22015

3. L-Tyrosine:2-oxoglutarate aminotransferase, EC 2.6.1.1
   2-Oxoglutarate + L-Tyrosine <-> L-Glutamate + p-hydroxyphenylpyruvate  (cytosol)
   Genes: NOEMGP_12130 or NOEMGP_18415 or NOEMGP_22015

4. L-Cysteine:2-oxoglutarate aminotransferase, EC 2.6.1.1
   2-Oxoglutarate + L-Cysteine <-> L-Glutamate + Mercaptopyruvate  (cytosol)
   Genes: NOEMGP_12130 or NOEMGP_22015

5. L-Cysteate:2-oxoglutarate aminotransferase, EC 2.6.1.1
   2-Oxoglutarate + L-Cysteate <-> L-Glutamate + 3-Sulfopyruvate  (cytosol)
   Genes: NOEMGP_12130 or NOEMGP_22015

6. 3-Sulfino-L-alanine:2-oxoglutarate aminotransferase, EC 2.6.1.1
   2-Oxoglutarate + 3-Sulfinoalanine <-> L-Glutamate + 3-Sulfinopyruvate  (cytosol)
   Genes: NOEMGP_12130 or NOEMGP_22015

7. L-erythro-4-Hydroxyglutamate:2-oxoglutarate aminotransferase, EC 2.6.1.1
   2-Oxoglutarate + (2S,4R)-2-amino-4-hydroxypentanedioate <-> L-Glutamate + (2R)-2-hydroxy-4-oxopentanedioate  (cytosol)
   Genes: NOEMGP_10650 or NOEMGP_12130 or NOEMGP_22015

Subsystem: sulfolactate degradation III